Degradation of aromatic compounds - Afipia carboxidovorans OM5 (Mississippi)
KEGG pathway oca01220
Organism: Afipia carboxidovorans OM5 (Mississippi) (Prokaryotes > Bacteria > Alphaproteobacteria > Afipia)
The steps and any description are KEGG's general ones. This genome's genes are matched to them by orthology.
Class: Pathway map

Microorganisms are known to be capable of degrading diverse chemical substances including man-made chemicals in the environment that are mostly aromatic compounds. This diagram illustrates combination patterns of reaction modules for biodegradation of aromatic compounds, consisting of three main types of ring dihydroxylation modules, followed by meta- or ortho-cleavage modules, together with an optional preprocessing module for converting methyl group to carboxyl group on the aromatic ring.

## Reactions
  Catechol => 2-Hydroxymuconate semialdehyde. Catechol + Oxygen <=> 2-Hydroxymuconate semialdehyde (R00816, EC 1.13.11.2). Catalysed by catechol 2,3-dioxygenase: OCAR_4634.
  2-Hydroxymuconate <=> gamma-Oxalocrotonate (R03966, EC 5.3.2.6). Catalysed by 4-oxalocrotonate tautomerase: OCAR_7220.
  2-Hydroxy-2,4-pentadienoate => 4-Hydroxy-2-oxopentanoate. 2-Hydroxy-2,4-pentadienoate + H2O <=> 4-Hydroxy-2-oxopentanoate (R02601, EC 4.2.1.80). Catalysed by 2-keto-4-pentenoate hydratase: OCAR_4168.
  4-Methylcatechol => 2-Hydroxy-5-methyl-cis,cis-muconic semialdehyde. 4-Methylcatechol + Oxygen <=> 2-Hydroxy-5-methyl-cis,cis-muconic semialdehyde (R05295, EC 1.13.11.2). Catalysed by catechol 2,3-dioxygenase: OCAR_4634.
  2-Hydroxy-5-methyl-cis,cis-muconate <=> 2-Oxo-5-methyl-cis-muconate (R05389, EC 5.3.2.6). Catalysed by 4-oxalocrotonate tautomerase: OCAR_7220.
  2-Oxo-2,3-dihydrofuran-5-acetate => 3-Oxoadipate. 2-Oxo-2,3-dihydrofuran-5-acetate + H2O <=> 3-Oxoadipate (R02991, EC 3.1.1.24). Catalysed by 3-oxoadipate enol-lactonase: pcaD (OCAR_5483).
  Toluene => Benzyl alcohol. Benzyl alcohol + 2 Oxidized ferredoxin + H2O <=> Toluene + Oxygen + 2 Reduced ferredoxin + 2 H+ (R02550, EC 1.14.15.26, 1.14.13.-). Catalysed by toluene monooxygenase electron transfer component: OCAR_6789.
  2-Carboxy-2,5-dihydro-5-oxofuran-2-acetate => 2-Oxo-2,3-dihydrofuran-5-acetate. 2-Carboxy-2,5-dihydro-5-oxofuran-2-acetate <=> 2-Oxo-2,3-dihydrofuran-5-acetate + CO2 (R03470, EC 4.1.1.44). Catalysed by 4-carboxymuconolactone decarboxylase: OCAR_5219.
  2,3-Dihydroxytoluene => 2-Hydroxy-6-keto-2,4-heptadienoate. 2,3-Dihydroxytoluene + Oxygen <=> 2-Hydroxy-6-keto-2,4-heptadienoate (R04089, EC 1.13.11.2). Catalysed by catechol 2,3-dioxygenase: OCAR_4634.
  Toluene => 3-Cresol. Toluene + Oxygen + NADPH + H+ <=> 3-Cresol + NADP+ + H2O (R03562, EC 1.14.13.-). Catalysed by toluene monooxygenase electron transfer component: OCAR_6789.
  Toluene => 4-Cresol. Toluene + NADH + H+ + Oxygen <=> 4-Cresol + NAD+ + H2O (R05666, EC 1.14.13.236). Catalysed by toluene monooxygenase electron transfer component: OCAR_6789.
  Phenol => 4-Hydroxybenzoate. 4-Hydroxybenzoate <=> Phenol + CO2 (R01238, EC 4.1.1.61). Catalysed by flavin prenyltransferase: OCAR_6029.
  3-Vinylcatechol => 2-Hydroxy-6-oxoocta-2,4,7-trienoate. 3-Vinylcatechol + Oxygen <=> 2-Hydroxy-6-oxoocta-2,4,7-trienoate (R05404, EC 1.13.11.2). Catalysed by catechol 2,3-dioxygenase: OCAR_4634.
  1-Hydroxymethylnaphthalene => 1-Naphthaldehyde. 1-Hydroxymethylnaphthalene + NAD+ <=> 1-Naphthaldehyde + NADH + H+ (R06917, EC 1.1.1.1). Catalysed by S-(hydroxymethyl)glutathione dehydrogenase / alcohol dehydrogenase: OCAR_5733, OCAR_6856; alcohol dehydrogenase, propanol-preferring: OCAR_6359, OCAR_6826.
  (2-Naphthyl)methanol => 2-Naphthaldehyde. (2-Naphthyl)methanol + NAD+ <=> 2-Naphthaldehyde + NADH + H+ (R06927, EC 1.1.1.1). Catalysed by S-(hydroxymethyl)glutathione dehydrogenase / alcohol dehydrogenase: OCAR_5733, OCAR_6856; alcohol dehydrogenase, propanol-preferring: OCAR_6359, OCAR_6826.
